Organism: Saccharomyces cerevisiae
Category: Metabolic

Description
The biosynthesis of cardiolipin (CL) begins in the endoplasmic reticulum. Glycerone phosphate interacts with an NADPH resulting in the release of NADP and glycerol 3-phosphate. Glycerol 3-phosphate reacts with glycerol-3-phosphate O-acyltransferase resulting in the release of 1-acyl-sn-glycerol 3-phosphate (lysophosphatidic acid or LysoPA). The resulting compound reacts with an acyl-CoA via lysophosphatidate acyltransferase, resulting in the release of a phosphatidic acid (PA or 1,2-diacyl-sn-glycerol 3-phosphate). Phosphatidic acid is transported to the mitochondrial outer membrane. Once in, it gets transported into the mitochondrial inner membrane. The phosphatidic acid reacts with cytidine triphosphate through a phosphatidate cytidyltransferase resulting in the release of a CDP-diacylglycerol (CDP-DG). The resulting compound reacts with a glycerol 3-phosphate through a CDP-diacylglycerol-glycerol-3-phosphate 3-phosphatidyltransferase resulting in the release of cytidine monophosphate and phosphatidylglycerophosphate (PGP). PGP reacts with phosphatidylglycerophosphatase GEP4 resulting in the release of phosphatidylglycerol (PG). PG reacts with a CDP-DG through a cardiolipin synthase resulting in the release of CL and cytidine monophosphate. Cardiolipin remodelling begins with the removal of an acyl chain to form 1-monolysocardiolipin (1-MLCL) via the lipase Cld1p. This is followed by the enzyme Taz1p transferring an acyl chain from a phospholipid (e.g. phosphatidylcholine) to reform cardiolipin.

Steps
1. Hydrogen Ion + Glycerone phosphate + NADPH => NADP + Glycerol 3-phosphate
2. (2E)-Hexadecenoyl-CoA + Glycerol 3-phosphate => Coenzyme A + 1-palmitoylglycerol 3-phosphate; enzyme: Glycerol-3-phosphate O-acyltransferase (GPT2, SCT1)
3. Palmityl-CoA + 1-palmitoylglycerol 3-phosphate => Coenzyme A + PA(15:1(11Z)/15:1(11Z)); enzyme: oleoyl-CoA: lysophosphatidate acyltransferase (LOA1, ALE1, TGL4, SLC1, TGL5)
4. Transport: PA(15:1(11Z)/15:1(11Z)) [Mitochondrial Outer Membrane] => PA(15:1(11Z)/15:1(11Z)) [Inner Membrane]; transporter: Ups1/Mdm35p heterodimer (UPS1, MDM35)
5. Transport: PA(15:1(11Z)/15:1(11Z)) [Endoplasmic Reticulum] => PA(15:1(11Z)/15:1(11Z)) [Mitochondrial Outer Membrane]; transporter: ERMES COMPLEX (MMM1, MDM12, MDM10, MDM34)
6. Cytidine triphosphate + PA(15:1(11Z)/15:1(11Z)) + Hydrogen Ion => CDP-DG(15:1(11Z)/15:1(11Z)) + Pyrophosphate; enzyme: Phosphatidate cytidylyltransferase (CDS1, TAM41); EC 2.7.7.41
7. CDP-DG(15:1(11Z)/15:1(11Z)) + Glycerol 3-phosphate => Cytidine monophosphate + Hydrogen Ion + PGP(15:1(11Z)/15:1(11Z)); enzyme: CDP-diacylglycerol--glycerol-3-phosphate 3-phosphatidyltransferase (PGS1); EC 2.7.8.5
8. Water + PGP(15:1(11Z)/15:1(11Z)) => PG(15:1(11Z)/15:1(11Z)) + Phosphate; enzyme: Phosphatidylglycerophosphatase GEP4, mitochondrial (GEP4); EC 3.1.3.27
9. PG(15:1(11Z)/15:1(11Z)) + CDP-DG(16:0/20:1(11Z)) => Cytidine monophosphate + CL(15:1(11Z)/15:1(11Z)/16:0/20:1(11Z)) + Hydrogen Ion; enzyme: Cardiolipin synthase (CMP-forming) (CRD1); EC 2.7.8.41
10. CL(15:1(11Z)/15:1(11Z)/16:0/20:1(11Z)) => CL(15:1(11Z)/15:1(11Z)/16:0/20:1(11Z)) (the change is not specified)
11. CL(15:1(11Z)/15:1(11Z)/16:0/20:1(11Z)) => 1-MLCL(0:0/16:0/16:0/16:0); enzyme: lipase Cldp1 (CENPK1137D_3078)
12. 1-MLCL(0:0/16:0/16:0/16:0) => 2-MLCL(16:0/16:0/16:0/0:0)
13. 2-MLCL(16:0/16:0/16:0/0:0) => 2-MLCL(16:0/16:0/16:0/0:0) (the change is not specified)
14. 2-MLCL(16:0/16:0/16:0/0:0) => CL(15:1(11Z)/15:1(11Z)/16:0/20:1(11Z)); enzyme: transacylase Taz1p (CENPK1137D_1833)

Proteins
Glycerol-3-phosphate O-acyltransferase 2 (GPT2, P36148); Glycerol-3-phosphate O-acyltransferase 1 (SCT1, P32784); acyl-CoA:lyso-phospholipid acyltransferase (ALE1, Q08548); Probable 1-acyl-sn-glycerol-3-phosphate acyltransferase (SLC1, P33333); Lipase 4 (TGL4, P36165); Lysophosphatidic acid:oleoyl-CoA acyltransferase 1 (LOA1, Q06508); Lipase 5 (TGL5, Q12043); CDP-diacylglycerol--glycerol-3-phosphate 3-phosphatidyltransferase (PGS1, P25578); Phosphatidate cytidylyltransferase, mitochondrial (TAM41, P53230); Phosphatidylglycerophosphatase GEP4, mitochondrial (GEP4, P38812); Protein UPS1, mitochondrial (UPS1, Q05776); Mitochondrial distribution and morphology protein 34 (MDM34, P53083); Phosphatidate cytidylyltransferase (CDS1, P38221); Mitochondrial distribution and morphology protein 35 (MDM35, O60200); Maintenance of mitochondrial morphology protein 1 (MMM1, P41800); Mitochondrial distribution and morphology protein 10 (MDM10, P18409); Mitochondrial distribution and morphology protein 12 (MDM12, Q92328); Cardiolipin synthase (CMP-forming) (CRD1, Q07560); lipase Cldp1 (CENPK1137D_3078, N1P9W4); transacylase Taz1p (CENPK1137D_1833, N1NWI7)

Metabolites
(2E)-Hexadecenoyl-CoA; 1-MLCL(0:0/16:0/16:0/16:0); 1-palmitoylglycerol 3-phosphate; 2-MLCL(16:0/16:0/16:0/0:0); CDP-DG(15:1(11Z)/15:1(11Z)); CDP-DG(16:0/20:1(11Z)); CL(15:1(11Z)/15:1(11Z)/16:0/20:1(11Z)); Coenzyme A; Cytidine monophosphate; Cytidine triphosphate; Glycerol 3-phosphate; Glycerone phosphate; Hydrogen Ion; NADP; NADPH; PA(15:1(11Z)/15:1(11Z)); PG(15:1(11Z)/15:1(11Z)); PGP(15:1(11Z)/15:1(11Z)); Palmityl-CoA; Phosphate; Pyrophosphate; Water

Pathway: Cardiolipin Biosynthesis CL(15:1(11Z)/15:1(11Z)/16:0/20:1(11Z)) (SMP0010973, PW011831)